Lipoic Acid Metabolism (SMP0384011)

Organism: Escherichia coli O157:H7 str. EC4115
Category: Metabolite Pathway / Metabolic
Propagated by homology from SMP0000793

Summary
Lipoic acid metabolism starts with caprylic acid being introduced into the cytoplasm, however, no transporter has been identified yet. i) Once caprylic acid is in the cytoplasm, it can react with a holo-acp through an ATP-driven 2-acylglycerophosphoethanolamine acyltransferase/acyl-ACP synthetase resulting in pyrophosphate, AMP, and octanoyl-[acp]. The latter compound can also be obtained from palmitate biosynthesis. ii) Octanoyl-acp then interacts with a lipoyl-carrier protein L-lysine through an octanoyltransferase resulting in a hydrogen ion, a holo-acyl-acp, and an N6-(octanoyl)lysine. iii) N6-(octanoyl)lysine reacts with an S-adenosylmethionine, a sulfurated[sulfur carrier], and a reduced ferredoxin through a lipoate-protein ligase A, resulting in a 5-deoxyadenosine, an L-methionine, an unsulfurated [sulfur carrier], oxidized ferredoxin, and protein N6-(octanoyl)lysine. Caprylic acid can also interact with ATP and a lipoyl-carrier protein-L-lysine through a lipoate-protein ligase A resulting in an AMP, pyrophosphate, hydrogen ion, and protein N6-(octanoyl)lysine. The latter compound reacts with an S-adenosylmethionine, a sulfurated[sulfur carrier] and a reduced ferredoxin through a lipoate-protein ligase A, resulting in a 5-deoxyadenosine, an L-methionine, an unsulfurated [sulfur carrier], oxidized ferredoxin, and a protein N6-(octanoyl)lysine. R-Lipoic acid can be absorbed from the environment, as seen in studies by Morris TW. In this pathway, the lipoyl-protein ligase LplA utilizes pre-existing lipoate that has been imported from outside the cell, and thus catalyzes a salvage pathway. Lipoic acid interacts with ATP and hydrogen ion through a lipoyl-protein ligase A, resulting in a pyrophosphate and a lipoyl-AMP (lipoyl-adenylate). This compound then interacts with a lipoyl-carrier protein-L-lysine through a lipoate-protein ligase A resulting in an AMP, a hydrogen ion, and a protein N6-(lipoyl) lysine. It has been suggested that the conversion of octanoylated-domains into lipoylated ones described in this pathway may be a type of a repair pathway, activated only if the other lipoate biosynthetic pathways are malfunctioning.

References
PMID 8002607, PMID 8206909, PMID 7610040, PMID 8300626, PMID 9278503, PMID 16738553, PMID 8444795, PMID 8905232